Cysteine Metabolism in Sphingobium amiense NBRC 102518
Subsystem of EMBL GEMs Sphingobium amiense NBRC 102518, a genome-scale metabolic model of Sphingobium amiense NBRC 102518. It holds 13 reactions and 22 genes.
The model file names no subsystems; reactions are grouped by the subsystem or pathway that their identifiers have in BiGG, VMH, KEGG or MetaCyc, so a group may be only a fragment of its pathway.

reaction | equation | compartment | EC | gene rule | PMID
Alanyl aminopeptidase (cys-gly) | Cys-Gly + H2O → L-Cysteine + Glycine | cytosol | 3.4.13.18 | WP_066697940.1 or WP_066700741.1 or WP_066700870.1 or WP_066701836.1 or WP_083952369.1 | -
Cysteine synthase  Thiosulfate | O-Acetyl-L-serine + Reduced thioredoxin + Thiosulfate ⇌ Acetate + L-Cysteine + H+ + Sulfite + Oxidized thioredoxin | cytosol | 2.5.1.47, 2.5.1.49, 4.2.99.8 | WP_066699168.1 | -
Cysteine Desulfhydrase | L-Cysteine + H2O → Hydrogen sulfide + Ammonium + Pyruvate | cytosol | 4.4.1.8 | WP_066700723.1 or WP_066702979.1 | -
Cysteine synthase | O-Acetyl-L-serine + Hydrogen sulfide → Acetate + L-Cysteine + H+ | cytosol | 2.5.1.65 | WP_066699168.1 or WP_066699474.1 | -
Cysteine desulfurase | L-Cysteine → L-Alanine + Sulfur | cytosol | - | WP_083952369.1 | -
Cysteine synthase | O-Acetyl-L-serine + Hydrogen sulfide → Acetate + L-Cysteine | cytosol | 2.5.1.47, 2.5.1.65 | WP_066699168.1 | -
Sulfate adenyltransferase | ATP + GTP + H2O + Sulfate → Adenosine 5'-phosphosulfate + GDP + Phosphate + Diphosphate | cytosol | 2.7.7.4 | WP_066700956.1 or (WP_066701549.1 and WP_066701676.1) or (WP_066701676.1 and WP_066702410.1) | -
Adenylyl-sulfate kinase | Adenosine 5'-phosphosulfate + ATP → ADP + H+ + 3'-Phosphoadenylyl sulfate | cytosol | 2.7.1.25 | WP_083952371.1 | -
Phosphoadenylyl-sulfate reductase (thioredoxin) | 3'-Phosphoadenylyl sulfate + Reduced thioredoxin → 2 H+ + Adenosine 3',5'-bisphosphate + Sulfite + Oxidized thioredoxin | cytosol | 1.8.4.8 | WP_066699081.1 or WP_066700480.1 | -
3',5'-bisphosphate nucleotidase | H2O + Adenosine 3',5'-bisphosphate → AMP + Phosphate | cytosol | 3.1.3.7 | WP_083952554.1 | -
Phosphoadenylyl-sulfate reductase (glutaredoxin) | Glutaredoxin (reduced) + 3'-Phosphoadenylyl sulfate → Glutaredoxin (oxidized) + 2 H+ + Adenosine 3',5'-bisphosphate + Sulfite | cytosol | 1.8.4.8 | WP_066700338.1 or WP_066700860.1 | -
Serine O-acetyltransferase | Acetyl-CoA + L-Serine ⇌ O-Acetyl-L-serine + CoA | cytosol | 2.3.1.30 | WP_066699237.1 or WP_066702807.1 | -
O-acetyl-L-serine sulfhydrylase | O-Acetyl-L-serine + Thiosulfate → Acetate + S-Sulfo-L-cysteine | cytosol | 2.5.1.47 | WP_066699168.1 or WP_066701609.1 | -

Genes: WP_083952371.1, WP_066699168.1, WP_066697940.1, WP_066700741.1, WP_066700870.1, WP_066701836.1, WP_083952369.1, WP_083952554.1, WP_066700723.1, WP_066702979.1, WP_066699474.1, WP_066699081.1, WP_066700480.1, WP_066700338.1, WP_066700860.1, WP_066700956.1, WP_066701549.1, WP_066701676.1, WP_066702410.1, WP_066699237.1, WP_066702807.1, WP_066701609.1